B_thetaiotaomicron_VPI5482 (cumbof/muODE): FUCDEGRA-NP
Organism: an organism or community that the file does not name
4 reactions and 1 gene.

1. 1,2-Ethanediol:NAD+ oxidoreductase, EC 1.1.1.77
   NAD + 1,2-Ethanediol <-> H+ + NADH + Glycolaldehyde  (cytosol)
   Genes: NC_004663_1_3869
   KEGG R01781; MetaNetX MNXR107167

2. Propane-1,2-diol:NAD+ oxidoreductase, EC 1.1.1.77
   NAD + 1,2-Propanediol <-> H+ + NADH + L-Lactaldehyde  (cytosol)
   Genes: NC_004663_1_3869
   KEGG R02257; MetaNetX MNXR107413

3. (S)-Propane-1,2-diol:NAD+ oxidoreductase, EC 1.1.1.77
   NAD + (2S)-propane-1,2-diol <-> H+ + NADH + L-Lactaldehyde  (cytosol)
   Genes: NC_004663_1_3869

4. (R)-Propane-1,2-diol:NAD+ oxidoreductase, EC 1.1.1.77
   NAD + (R)-1,2-Propanediol <-> H+ + NADH + D-Lactaldehyde  (cytosol)
   Genes: NC_004663_1_3869
   KEGG R03080; MetaNetX MNXR95713